beta-Alanine metabolism in Neisseria lactamica
Subsystem of 486.156 (emmamglass/ProbioticsAndWomensHealth), a genome-scale metabolic model of Neisseria lactamica. It holds 4 reactions and 4 genes.
The model file names no subsystems; reactions are grouped by the subsystem or pathway that their identifiers have in BiGG, VMH, KEGG or MetaCyc, so a group may be only a fragment of its pathway.
Identifiers like nla:NLA_11190 are KEGG genes, often of other species, which seem to stand in for this genome's matching genes.

1. L-Aspartate 1-Carboxy-Lyase (Beta-Alanine-Forming), EC 4.1.1.11, 4.1.1.15
   L-Aspartate + H+ => beta-Alanine + CO2  (cytosol)
   Genes: nla:NLA_11190

2. Pantoate:Beta-Alanine Ligase (Amp-Forming), EC 6.3.2.1
   Pantoate + ATP + beta-Alanine => PAN + PPi + AMP + 2 H+  (cytosol)
   Genes: nla:NLA_13700

3. 3-Hydroxypropionyl-CoA hydro-lyase, EC 4.2.1.116, 4.2.1.17
   3-Hydroxypropanoyl-CoA <=> H2O + Acrylyl-CoA  (cytosol)
   Genes: dex:HWD60_13890

4. Propanoyl-Coa:(Acceptor) 2,3-Oxidoreductase, EC 1.3.99.3
   Acrylyl-CoA + FADH2 => FAD + Propionyl-CoA  (cytosol)
   Genes: sphz:E3D81_05400